guanosine deoxyribonucleotides de novo biosynthesis II in an organism or community that the file does not name
Subsystem of azospira_genomic (mishakula-group/community_sampling), a genome-scale metabolic model of an organism or community that the file does not name. It holds 17 reactions and 3 genes.
The model file names no subsystems; reactions are grouped by the subsystem or pathway that their identifiers have in BiGG, VMH, KEGG or MetaCyc, so a group may be only a fragment of its pathway.

1. ATP:2'-deoxy-5-hydroxymethylcytidine-5'-diphosphate phosphotransferase (oryzae_rxn00107_oryzae_c0_oryzae_c), EC 2.7.4.6
   ATP0 [oryzae_c] + 2'-Deoxy-5-hydroxymethylcytidine-5'-diphosphate0 [oryzae_c] + 0.01 oryzae_rxn00107_oryzae_c0_oryzae_c upper bound [fraction_reaction] <-> ADP0 [oryzae_c] + 2'-Deoxy-5-hydroxymethylcytidine-5'-triphosphate0 [oryzae_c] + 0.01 oryzae_rxn00107_oryzae_c0_oryzae_c lower bound [fraction_reaction]
   Genes: oryzae_NC_016616_1_3369035_3368616
   KEGG R00139; MetaNetX MNXR106405

2. ATP:UDP phosphotransferase (oryzae_NDPK2_oryzae_c), EC 2.7.4.6
   ATP0 [oryzae_c] + UDP0 [oryzae_c] + 0.01 oryzae_NDPK2_oryzae_c upper bound [fraction_reaction] <-> ADP0 [oryzae_c] + UTP0 [oryzae_c] + 0.01 oryzae_NDPK2_oryzae_c lower bound [fraction_reaction]
   Genes: oryzae_NC_016616_1_3369035_3368616
   KEGG R00156; MetaNetX MNXR101935

3. ATP:GDP phosphotransferase (oryzae_ATGDm_oryzae_c), EC 2.7.4.6
   ATP0 [oryzae_c] + GDP0 [oryzae_c] + 0.01 oryzae_ATGDm_oryzae_c upper bound [fraction_reaction] <-> ADP0 [oryzae_c] + GTP0 [oryzae_c] + 0.01 oryzae_ATGDm_oryzae_c lower bound [fraction_reaction]
   Genes: oryzae_NC_016616_1_3369035_3368616
   KEGG R00330; MetaNetX MNXR96119

4. ATP:nucleoside-diphosphate phosphotransferase (oryzae_rxn00238_oryzae_c0_oryzae_c), EC 2.7.4.6
   ATP0 [oryzae_c] + NDP0 [oryzae_c] + 0.01 oryzae_rxn00238_oryzae_c0_oryzae_c upper bound [fraction_reaction] <-> ADP0 [oryzae_c] + NTP0 [oryzae_c] + 0.01 oryzae_rxn00238_oryzae_c0_oryzae_c lower bound [fraction_reaction]
   Genes: oryzae_NC_016616_1_3369035_3368616
   KEGG R00331; MetaNetX MNXR106478

5. ATP:CDP phosphotransferase (oryzae_NDPK3_oryzae_c), EC 2.7.4.6
   ATP0 [oryzae_c] + CDP0 [oryzae_c] + 0.01 oryzae_NDPK3_oryzae_c upper bound [fraction_reaction] <-> ADP0 [oryzae_c] + CTP0 [oryzae_c] + 0.01 oryzae_NDPK3_oryzae_c lower bound [fraction_reaction]
   Genes: oryzae_NC_016616_1_3369035_3368616
   KEGG R00570; MetaNetX MNXR101936

6. ATP:IDP phosphotransferase (oryzae_NDPK9_oryzae_c), EC 2.7.4.6
   ATP0 [oryzae_c] + IDP0 [oryzae_c] + 0.01 oryzae_NDPK9_oryzae_c upper bound [fraction_reaction] <-> ADP0 [oryzae_c] + ITP0 [oryzae_c] + 0.01 oryzae_NDPK9_oryzae_c lower bound [fraction_reaction]
   Genes: oryzae_NC_016616_1_3369035_3368616
   KEGG R00722; MetaNetX MNXR101941

7. ATP:dADP phosphotransferase (oryzae_NDPK8_oryzae_c), EC 2.7.4.6
   ATP0 [oryzae_c] + dADP0 [oryzae_c] + 0.01 oryzae_NDPK8_oryzae_c upper bound [fraction_reaction] <-> ADP0 [oryzae_c] + dATP0 [oryzae_c] + 0.01 oryzae_NDPK8_oryzae_c lower bound [fraction_reaction]
   Genes: oryzae_NC_016616_1_3369035_3368616
   KEGG R01137; MetaNetX MNXR101940

8. ATP:dGDP phosphotransferase (oryzae_ATDGDm_oryzae_c), EC 2.7.4.6
   ATP0 [oryzae_c] + dGDP0 [oryzae_c] + 0.01 oryzae_ATDGDm_oryzae_c upper bound [fraction_reaction] <-> ADP0 [oryzae_c] + dGTP0 [oryzae_c] + 0.01 oryzae_ATDGDm_oryzae_c lower bound [fraction_reaction]
   Genes: oryzae_NC_016616_1_3369035_3368616
   KEGG R01857; MetaNetX MNXR96118

9. ATP:dTDP phosphotransferase (oryzae_NDPK4_oryzae_c), EC 2.7.4.6
   ATP0 [oryzae_c] + dTDP0 [oryzae_c] + 0.01 oryzae_NDPK4_oryzae_c upper bound [fraction_reaction] <-> ADP0 [oryzae_c] + TTP0 [oryzae_c] + 0.01 oryzae_NDPK4_oryzae_c lower bound [fraction_reaction]
   Genes: oryzae_NC_016616_1_3369035_3368616
   KEGG R02093; MetaNetX MNXR101937

10. ATP:dCDP phosphotransferase (oryzae_NDPK7_oryzae_c), EC 2.7.4.6
   ATP0 [oryzae_c] + dCDP0 [oryzae_c] + 0.01 oryzae_NDPK7_oryzae_c upper bound [fraction_reaction] <-> ADP0 [oryzae_c] + dCTP0 [oryzae_c] + 0.01 oryzae_NDPK7_oryzae_c lower bound [fraction_reaction]
   Genes: oryzae_NC_016616_1_3369035_3368616
   KEGG R02326; MetaNetX MNXR101939

11. ATP:dUDP phosphotransferase (oryzae_NDPK6_oryzae_c), EC 2.7.4.6
   ATP0 [oryzae_c] + dUDP0 [oryzae_c] + 0.01 oryzae_NDPK6_oryzae_c upper bound [fraction_reaction] <-> ADP0 [oryzae_c] + dUTP0 [oryzae_c] + 0.01 oryzae_NDPK6_oryzae_c lower bound [fraction_reaction]
   Genes: oryzae_NC_016616_1_3369035_3368616
   KEGG R02331; MetaNetX MNXR101938

12. ATP:dIDP phosphotransferase (oryzae_NDPK10_oryzae_c), EC 2.7.4.6
   ATP0 [oryzae_c] + dIDP0 [oryzae_c] + 0.01 oryzae_NDPK10_oryzae_c upper bound [fraction_reaction] <-> ADP0 [oryzae_c] + dITP0 [oryzae_c] + 0.01 oryzae_NDPK10_oryzae_c lower bound [fraction_reaction]
   Genes: oryzae_NC_016616_1_3369035_3368616
   KEGG R03530; MetaNetX MNXR101934

13. 2'-Deoxyadenosine 5'-diphosphate:oxidized-thioredoxin 2'-oxidoreductase (oryzae_RNDR1_oryzae_c), EC 1.17.4.1
   ADP0 [oryzae_c] + trdrd0 [oryzae_c] + 0.01 oryzae_RNDR1_oryzae_c upper bound [fraction_reaction] -> H2O0 [oryzae_c] + dADP0 [oryzae_c] + trdox0 [oryzae_c]
   Genes: oryzae_NC_016616_1_2031011_2030022 and oryzae_NC_016616_1_2033941_2031200
   KEGG R02017; MetaNetX MNXR104060

14. 2'-Deoxyribonucleoside diphosphate:oxidized-thioredoxin 2'-oxidoreductase (oryzae_rxn06641_oryzae_c0_oryzae_c), EC 1.17.4.1
   H2O0 [oryzae_c] + trdox0 [oryzae_c] + 2'-Deoxyribonucleoside diphosphate0 [oryzae_c] + 0.01 oryzae_rxn06641_oryzae_c0_oryzae_c upper bound [fraction_reaction] <-> trdrd0 [oryzae_c] + Ribonucleoside diphosphate0 [oryzae_c] + 0.01 oryzae_rxn06641_oryzae_c0_oryzae_c lower bound [fraction_reaction]
   Genes: oryzae_NC_016616_1_2031011_2030022 and oryzae_NC_016616_1_2033941_2031200
   KEGG R04294; MetaNetX MNXR108790

15. 2'-Deoxyguanosine 5'-diphosphate:oxidized-thioredoxin 2'-oxidoreductase (oryzae_RNDR2_oryzae_c), EC 1.17.4.1
   GDP0 [oryzae_c] + trdrd0 [oryzae_c] + 0.01 oryzae_RNDR2_oryzae_c upper bound [fraction_reaction] -> H2O0 [oryzae_c] + dGDP0 [oryzae_c] + trdox0 [oryzae_c]
   Genes: oryzae_NC_016616_1_2031011_2030022 and oryzae_NC_016616_1_2033941_2031200
   KEGG R02019; MetaNetX MNXR104062

16. 2'-Deoxyuridine 5'-diphosphate:oxidized-thioredoxin 2'-oxidoreductase (oryzae_RNDR4_oryzae_c), EC 1.17.4.1
   UDP0 [oryzae_c] + trdrd0 [oryzae_c] + 0.01 oryzae_RNDR4_oryzae_c lower bound [fraction_reaction] -> H2O0 [oryzae_c] + dUDP0 [oryzae_c] + trdox0 [oryzae_c]
   Genes: oryzae_NC_016616_1_2031011_2030022 and oryzae_NC_016616_1_2033941_2031200
   KEGG R02018; MetaNetX MNXR104066

17. 2'-Deoxycytidine diphosphate:oxidized-thioredoxin 2'-oxidoreductase (oryzae_RNDR3_oryzae_c), EC 1.17.4.1
   CDP0 [oryzae_c] + trdrd0 [oryzae_c] + 0.01 oryzae_RNDR3_oryzae_c lower bound [fraction_reaction] -> H2O0 [oryzae_c] + dCDP0 [oryzae_c] + trdox0 [oryzae_c]
   Genes: oryzae_NC_016616_1_2031011_2030022 and oryzae_NC_016616_1_2033941_2031200
   KEGG R02024; MetaNetX MNXR104064

Genes: oryzae_NC_016616_1_3369035_3368616, oryzae_NC_016616_1_2031011_2030022, oryzae_NC_016616_1_2033941_2031200